Folate biosynthesis in Mediterranea massiliensis (metagenomic species pangenome msp_0211)
Subsystem of Gut microbiome atlas model msp_0211, a genome-scale metabolic model of Mediterranea massiliensis (metagenomic species pangenome msp_0211). It holds 12 reactions.
The model file names no subsystems; reactions are grouped by the subsystem or pathway that their identifiers have in BiGG, VMH, KEGG or MetaCyc, so a group may be only a fragment of its pathway.

- H2O + GTP => Formamidopyrimidine nucleoside triphosphate in the cytosol. GTP 7,8-8,9-dihydrolase (EC 3.5.4.16), no gene assigned.
- H2O + Formamidopyrimidine nucleoside triphosphate <=> Formate + H+ + 2,5-Diaminopyrimidine nucleoside triphosphate in the cytosol. Formamidopyrimidine nucleoside triphosphate 7,8-8,9-dihydrolase (EC 3.5.4.16), no gene assigned.
- 2,5-Diaminopyrimidine nucleoside triphosphate <=> 2,5-Diamino-6-(5'-triphosphoryl-3',4'-trihydroxy-2'-oxopentyl)- amino-4-oxopyrimidine in the cytosol. GTP 7,8-8,9-dihydrolase (EC 3.5.4.16, 6.-.-.-), no gene assigned.
- 2,5-Diamino-6-(5'-triphosphoryl-3',4'-trihydroxy-2'-oxopentyl)- amino-4-oxopyrimidine => H2O + 7,8-Dihydroneopterin 3'-triphosphate in the cytosol. 2-Amino-4-hydroxy-6-(erythro-1,2,3-trihydroxypropyl) (EC 3.5.4.16), no gene assigned.
- 7,8-Dihydroneopterin 3'-triphosphate <=> H+ + Triphosphate + 6-Pyruvoyltetrahydropterin in the cytosol. 2-Amino-4-hydroxy-6-(erythro-1,2,3-trihydroxypropyl) (EC 4.2.3.12), no gene assigned.
- 3 H2O + 7,8-Dihydroneopterin 3'-triphosphate => 3 Phosphate + 3 H+ + Dihydroneopterin in the cytosol. 2-Amino-4-hydroxy-6-(erythro-1,2,3-trihydroxypropyl) (EC 3.1.3.1), no gene assigned.
- Dihydroneopterin <=> Glycolaldehyde + 6-hydroxymethyl dihydropterin in the cytosol. 2-Amino-4-hydroxy-6-(D-erythro-1,2,3-trihydroxypropyl)-7,8- (EC 4.1.2.25), no gene assigned.
- ABEE + 6-hydroxymethyl dihydropterin => H2O + Dihydropteroate in the cytosol. 2-Amino-4-hydroxy-6-hydroxymethyl-7,8-dihydropteridine:4- (EC 2.5.1.15), no gene assigned.
- ATP + L-Glutamate + Dihydropteroate => ADP + Phosphate + H+ + Dihydrofolate in the cytosol. 7,8-dihydropteroate:L-glutamate ligase (ADP-forming) (EC 6.3.2.12, 6.3.2.17), no gene assigned.
- ATP + 6-hydroxymethyl dihydropterin => AMP + 2-Amino-4-hydroxy-6-hydroxymethyl-7-8-dihydropteridinediphosphate in the cytosol. ATP:2-amino-4-hydroxy-6-hydroxymethyl-7,8-dihydropteridine (EC 2.7.6.3), no gene assigned.
- ABEE + 2-Amino-4-hydroxy-6-hydroxymethyl-7-8-dihydropteridinediphosphate => PPi + Dihydropteroate in the cytosol. 2-Amino-4-hydroxy-6-hydroxymethyl-7,8-dihydropteridine- (EC 2.5.1.15), no gene assigned.
- ATP + L-Glutamate + Tetrahydrofolate => ADP + Phosphate + H+ + THF-L-glutamate in the cytosol. Tetrahydrofolate:L-glutamate gamma-ligase (ADP-forming) (EC 6.3.2.17), no gene assigned.